AGORA2 Enterococcus faecium VAN 222: Cell wall biosynthesis
Organism: Enterococcus faecium VAN 222
57 reactions and 26 genes.

reaction | equation | compartment | EC | gene rule | PMID
CDP-glycerol polyglycerophosphate glycerophosphotransferase | N-Acetyl-beta-D-mannosaminyl-1,4-N-acetyl-D- glucosaminyldiphosphoundecaprenol + 45 CDPglycerol <-> 45 CMP + 45 H+ + Prenol-45n teichoic acid | cytosol | - | - | -
D-alanine-polyphosphoribitol ligase | 45 D-alanine + 45 ATP + Prenol-45n teichoic acid -> 45 AMP + 45 H2O + 45 Diphosphate + Prenol-45n teichoic acid-alanine substituted | cytosol | - | SKS_RS13525 and (SKS_RS13540 or SKS_RS13545) and SKS_RS13535 and SKS_RS13530 | -
Teichoic acid D-alanine substituted export | Peptidoglycan polymer (n-1 subunits) + Prenol-45n teichoic acid-alanine substituted <-> glycerol teichoic acid (n=45), linked, D-ala substituted + Undecaprenyl phosphate | cytosol | - | SKS_RS13120 and (SKS_RS13115 or SKS_RS14940) | -
UDP-N-acetylglucosamine:undecaprenylphosphate N-acetylglucosamine -1-phosphate transferase | UDP-N-acetyl-alpha-D-glucosamine(2-) + Undecaprenyl phosphate -> UMP + Undecaprenyl diphospho N-acetyl-glucosamine | cytosol | 2.7.8.33 | SKS_RS13170 | -
Minor teichoic acid synthesis (n=30) | H2O + 30 UDP-N-acetyl-D-galactosamine(2-) + 30 UDPglucose <-> minor teichoic acid (acetylgalactosamine glucose phosphate, n=30) + 30 UDP + 30 UMP | cytosol | - | - | -
phospho-N-acetylmuramoyl-pentapeptide-transferase (gamma-glutamate) | UDP-N-acetylmuramoyl-L-alanyl-gamma-D-glutamyl-L-lysyl-D-alanyl-D-alanine + Undecaprenyl phosphate -> Undecaprenyl-diphospho-N-acetylmuramoyl-L-alanyl-gamma-D-glutamyl-L-lysyl-D-alanyl-D-alanine + UMP | cytosol | 2.7.8.13 | SKS_RS13330 | -
UDP-N-acetylglucosamine-N-acetylmuramyl-(pentapeptide)pyrophosphoryl-undecaprenol N-acetylglucosamine transferase | Undecaprenyl-diphospho-N-acetylmuramoyl-L-alanyl-gamma-D-glutamyl-L-lysyl-D-alanyl-D-alanine + UDP-N-acetyl-alpha-D-glucosamine(2-) -> H+ + Undecaprenyl-diphospho-N-acetylmuramoyl-(N-acetylglucosamine)-L-alanyl-gamma-D-glutamyl-L-lysyl-D-alanyl-D-alanine + UDP | cytosol | 2.4.1.227 | SKS_RS13320 | -
glutamine synthetase (uaaGgla) | ATP + Ammonium + Undecaprenyl-diphospho-N-acetylmuramoyl-(N-acetylglucosamine)-L-alanyl-gamma-D-glutamyl-L-lysyl-D-alanyl-D-alanine -> ADP + H+ + phosphate + Undecaprenyl-diphospho-N-acetylmuramoyl-(N-acetylglucosamine)-L-alanyl-D-isoglutaminyl-L-lysyl-D-alanyl-D-alanine | cytosol | 6.3.1.2 | SKS_RS13720 | -
phospho-N-acetylmuramoyl-pentapeptide-transferase (meso-2,6-diaminopimelate) | Undecaprenyl phosphate + UDP-N-acetylmuramoyl-L-alanyl-D-glutamyl-meso-2,6-diaminopimeloyl-D-alanyl-D-alanine -> Undecaprenyl-diphospho-N-acetylmuramoyl-L-alanyl-D-glutamyl-meso-2,6-diaminopimeloyl-D-alanyl-D-alanine + UMP | cytosol | 2.7.8.13 | SKS_RS13330 | -
UDP-N-acetylglucosamine-N-acetylmuramyl-(pentapeptide)pyrophosphoryl-undecaprenol N-acetylglucosamine transferase | UDP-N-acetyl-alpha-D-glucosamine(2-) + Undecaprenyl-diphospho-N-acetylmuramoyl-L-alanyl-D-glutamyl-meso-2,6-diaminopimeloyl-D-alanyl-D-alanine -> H+ + Undecaprenyl-diphospho-N-acetylmuramoyl-(N-acetylglucosamine)-L-ala-D-glu-meso-2,6-diaminopimeloyl-D-ala-D-ala + UDP | cytosol | 2.4.1.227 | SKS_RS13320 | -
glutamine synthetase (uaagmda) | ATP + Ammonium + Undecaprenyl-diphospho-N-acetylmuramoyl-(N-acetylglucosamine)-L-ala-D-glu-meso-2,6-diaminopimeloyl-D-ala-D-ala -> ADP + H+ + phosphate + Undecaprenyl-diphospho-N-acetylmuramoyl-(N-acetylglucosamine)-L-alanyl-D-glutaminyl-meso-2,6-diaminopimeloyl-D-alanyl-D-alanine | cytosol | 6.3.1.2 | SKS_RS13720 | -
Peptidoglycan subunit synthesis | Peptidoglycan polymer (n-1 subunits) + H+ + Undecaprenyl-diphospho-N-acetylmuramoyl-(N-acetylglucosamine)-L-ala-D-glu-meso-2,6-diaminopimeloyl-D-ala-D-ala -> Peptidoglycan polymer (n subunits) + CO2 + Undecaprenyl diphosphate | cytosol | - | SKS_RS11010 or SKS_RS05870 or SKS_RS07845 | -
undecaprenyl-diphosphatase | H2O + Undecaprenyl diphosphate -> H+ + phosphate + Undecaprenyl phosphate | cytosol | 3.6.1.27 | SKS_RS11350 | -
Teichoic acid glucose substituted export | Peptidoglycan polymer (n-1 subunits) + Prenol-45n teichoic acid-glucose substituted <-> glycerol teichoic acid (n=45), linked, glucose substituted + Undecaprenyl phosphate | cytosol | - | SKS_RS13120 and (SKS_RS14940 or SKS_RS13115) | -
Teichoic acid unsubstituted export | Peptidoglycan polymer (n-1 subunits) + Prenol-45n teichoic acid <-> glycerol teichoic acid (n=45), linked, unsubstituted + Undecaprenyl phosphate | cytosol | - | (SKS_RS14940 or SKS_RS13115) and SKS_RS13120 | -
Polyglycerol-phosphate alpha-glucosyltransferase | Prenol-45n teichoic acid + 45 UDPglucose <-> 45 H+ + Prenol-45n teichoic acid-glucose substituted + 45 UDP | cytosol | - | - | -
glucosamine-1-phosphate N-acetyltransferase | Acetyl-CoA + D-Glucosamine 1-phosphate -> N-Acetyl-D-glucosamine 1-phosphate + CoA + H+ | cytosol | 2.3.1.157 | 1157467.3.2473_5_4.peg | -
glutamine synthetase (uaaAgld) | ATP + Ammonium + Undecaprenyl-diphospho-N-acetylmuramoyl-(N-acetylglucosamine)-L-alanyl-D-glutamyl-L-lysyl-D-alanyl-D-alanine -> ADP + H+ + phosphate + Undecaprenyl-diphospho-N-acetylmuramoyl-(N-acetylglucosamine)-L-alanyl-D-glutaminyl-L-lysyl-D-alanyl-D-alanine | cytosol | 6.3.1.2 | SKS_RS13720 | -
Hexadecanoyl(palmitoyl)-glycerol-3-phosphate O-acyltransferase | Glycerol 3-phosphate + fa6coa,Iso-C16:0 CoA Isohexadecanoyl-CoA <-> 1-hexadecanoyl-sn-glycerol 3-phosphate + CoA | cytosol | - | SKS_RS11860 and SKS_RS03725 | -
isoheptadecanoyl-UDP-glucosyltransferase (monoglucosyl) | 1,2-Diisoheptadecanoyl-sn-glycerol + UDPglucose <-> H+ + Monoglucosyl-1,2 diisoheptadecanoylglycerol + UDP | cytosol | - | - | -
isoheptadecanoyl-UDP-glucosyltransferase (diglucosyl) | Monoglucosyl-1,2 diisoheptadecanoylglycerol + UDPglucose <-> Diglucosyl-1,2 diisoheptadecanoylglycerol + H+ + UDP | cytosol | - | - | -
isoheptadecanoyl-lipoteichoic acid synthesis (n=24), linked, unsubstituted | 24 CDPglycerol + Diglucosyl-1,2 diisoheptadecanoylglycerol <-> 24 CMP + 24 H+ + Isoheptadecanoyllipoteichoic acid (n=24), linked, unsubstituted | cytosol | 2.7.8.12 | - | -
Isoheptadecanoyl-lipoteichoic acid synthesis n=24 linked glucose substituted | Isoheptadecanoyllipoteichoic acid (n=24), linked, unsubstituted + 24 UDPglucose <-> 24 H+ + Isoheptadecanoyllipoteichoic acid (n=24), linked, glucose substituted + 24 UDP | cytosol | - | - | -
Isoheptadecanoyl-lipoteichoic acid synthesis n=24 unlinked D-alanine substituted | 24 D-alanine + 24 ATP + Isoheptadecanoyllipoteichoic acid (n=24), linked, unsubstituted -> 24 AMP + 24 H2O + Isoheptadecanoyllipoteichoic acid (n=24), linked, D-alanine substituted + 24 Diphosphate | cytosol | - | SKS_RS13525 | -
isoheptadecanoyl-lipoteichoic acid synthesis (n=24), linked, N-acetylglucosamine substituted | Isoheptadecanoyllipoteichoic acid (n=24), linked, unsubstituted + 24 UDP-N-acetyl-alpha-D-glucosamine(2-) <-> 24 H+ + Isoheptadecanoyllipoteichoic acid (n=24), linked, N-acetyl-D-glucosamine + 24 UDP | cytosol | 2.7.8.- | SKS_RS13170 | -
phosphoglucosamine mutase | D-Glucosamine 1-phosphate <-> D-Glucosamine 6-phosphate | cytosol | 5.4.2.10 | 1157467.3.1150_3.peg or 1157467.3.547_3.peg | -
Stearoyl-glycerol-3-phosphate O-acyltransferase | Glycerol 3-phosphate + Stearoyl-CoA (n-C18:0CoA) -> 1-octadecanoyl-sn-glycerol 3-phosphate + CoA | cytosol | - | SKS_RS03725 and SKS_RS11860 | -
Stearoyl-UDP-glucosyltransferase monoglucosyl | 1,2-Diacyl-sn-glycerol (dioctadecanoyl, n-C18:0) + UDPglucose -> H+ + Monoglucosyl-1,2 distearoylglycerol + UDP | cytosol | - | - | -
Stearoyl-UDP-glucosyltransferase diglucosyl | Monoglucosyl-1,2 distearoylglycerol + UDPglucose -> Diglucosyl-1,2 distearoylglycerol + H+ + UDP | cytosol | - | - | -
stearoyl-lipoteichoic acid synthesis (n=24), linked, unsubstituted | 24 CDPglycerol + Diglucosyl-1,2 distearoylglycerol <-> 24 CMP + 24 H+ + Stearoyllipoteichoic acid (n=24), linked, unsubstituted | cytosol | 2.7.8.12 | - | -
Stearoyl-lipoteichoic acsd synthesis n=24 linked glucose substituted | Stearoyllipoteichoic acid (n=24), linked, unsubstituted + 24 UDPglucose <-> 24 H+ + Stearoyllipoteichoic acid (n=24), linked, glucose substituted + 24 UDP | cytosol | - | - | -
Stearoyl-lipoteichoic acid synthesis n=24 unlinked D-alanine substituted | 24 D-alanine + 24 ATP + Stearoyllipoteichoic acid (n=24), linked, unsubstituted -> 24 AMP + 24 H2O + 24 Diphosphate + Stearoyllipoteichoic acid (n=24), linked, D-alanine substituted | cytosol | - | SKS_RS13525 | -
stearoyl-lipoteichoic acid synthesis (n=24), linked, N-acetylglucosamine substituted | Stearoyllipoteichoic acid (n=24), linked, unsubstituted + 24 UDP-N-acetyl-alpha-D-glucosamine(2-) <-> 24 H+ + Stearoyllipoteichoic acid (n=24), linked, N-acetyl-D-glucosamine + 24 UDP | cytosol | 2.7.8.- | SKS_RS13170 | -
Tetradecanoyl-CoA(myristoyl)-glycerol-3-phosphate O-acyltransferase | Glycerol 3-phosphate + Tetradecanoyl-CoA (n-C14:0CoA) <-> 1-tetradecanoyl-sn-glycerol 3-phosphate + CoA | cytosol | - | SKS_RS11860 and SKS_RS03725 | -
DTDP-4-Dehydrorhamnose 3, 5-Epimerase | dTDP-4-dehydro-6-deoxy-alpha-D-glucose(2-) -> dTDP-4-dehydro-6-deoxy-L-mannose(2-) | cytosol | 5.1.3.13 | SKS_RS13145 | -
anteisoheptadecanoyl-lipoteichoic acid synthesis (n=24), linked, unsubstituted | 24 CDPglycerol + Diglucosyl-1,2 dianteisoheptadecanoylglycerol <-> Anteisoheptadecanoyllipoteichoic acid (n=24), linked, unsubstituted + 24 CMP + 24 H+ | cytosol | 2.7.8.12 | - | -
Anteisoheptadecanoyl-lipoteichoic acid synthesis n=24 linked glucose substituted | Anteisoheptadecanoyllipoteichoic acid (n=24), linked, unsubstituted + 24 UDPglucose <-> Anteisoheptadecanoyllipoteichoic acid (n=24), linked, glucose substituted + 24 H+ + 24 UDP | cytosol | - | - | -
Anteisoheptadecanoyl-lipoteichoic acid synthesis n=24 unlinked D-alanine substituted | Anteisoheptadecanoyllipoteichoic acid (n=24), linked, unsubstituted + 24 D-alanine + 24 ATP -> Anteisoheptadecanoyllipoteichoic acid (n=24), linked, D-alanine substituted + 24 AMP + 24 H2O + 24 Diphosphate | cytosol | - | SKS_RS13525 | -
anteisoheptadecanoyl-lipoteichoic acid synthesis (n=24), linked, N-acetylglucosamine substituted | Anteisoheptadecanoyllipoteichoic acid (n=24), linked, unsubstituted + 24 UDP-N-acetyl-alpha-D-glucosamine(2-) <-> Anteisoheptadecanoyllipoteichoic acid (n=24), linked, N-acetyl-D-glucosamine + 24 H+ + 24 UDP | cytosol | 2.7.8.- | SKS_RS13170 | -
Myristoyl-lipoteichoic acid synthesis n=24 unlinked D-alanine substituted | 24 D-alanine + 24 ATP + Myristoyllipoteichoic acid (n=24), linked, unsubstituted -> 24 AMP + 24 H2O + Myristoyllipoteichoic acid (n=24), linked, D-alanine substituted + 24 Diphosphate | cytosol | - | SKS_RS13525 | -
Palmitoyl-lipoteichoic acid synthesis n=24 unlinked D-alanine substituted | 24 D-alanine + 24 ATP + Palmitoyllipoteichoic acid (n=24), linked, unsubstituted -> 24 AMP + 24 H2O + Palmitoyllipoteichoic acid (n=24), linked, D-alanine substituted + 24 Diphosphate | cytosol | - | SKS_RS13525 | -
Anteisopentadecanoyl-lipoteichoic acid synthesis n=24 unlinked D-alanine substituted | Anteisopentadecanoyllipoteichoic acid (n=24), linked, unsubstituted + 24 D-alanine + 24 ATP -> Anteisopentadecanoyllipoteichoic acid (n=24), linked, D-alanine substituted + 24 AMP + 24 H2O + 24 Diphosphate | cytosol | - | SKS_RS13525 | -
Isotetradecanoyl-lipoteichoic acid synthesis n=24 unlinked D-alanine substituted | 24 D-alanine + 24 ATP + Isotetradecanoyllipoteichoic acid (n=24), linked, unsubstituted -> 24 AMP + 24 H2O + Isotetradecanoyllipoteichoic acid (n=24), linked, D-alanine substituted + 24 Diphosphate | cytosol | - | SKS_RS13525 | -
Isopentadecanoyl-lipoteichoic acid synthesis n=24 unlinked D-alanine substituted | 24 D-alanine + 24 ATP + Isopentadecanoyllipoteichoic acid (n=24), linked, unsubstituted -> 24 AMP + 24 H2O + Isopentadecanoyllipoteichoic acid (n=24), linked, D-alanine substituted + 24 Diphosphate | cytosol | - | SKS_RS13525 | -
Isohexadecanoyl-lipoteichoic acid synthesis n=24 unlinked D-alanine substituted | 24 D-alanine + 24 ATP + Isohexadecanoyllipoteichoic acid (n=24), linked, unsubstituted -> 24 AMP + 24 H2O + Isohexadecanoyllipoteichoic acid (n=24), linked, D-alanine substituted + 24 Diphosphate | cytosol | - | SKS_RS13525 | -
myristoyl-lipoteichoic acid synthesis (n=24), linked, N-acetylglucosamine substituted | Myristoyllipoteichoic acid (n=24), linked, unsubstituted + 24 UDP-N-acetyl-alpha-D-glucosamine(2-) <-> 24 H+ + Myristoyllipoteichoic acid (n=24), linked, N-acetyl-D-glucosamine + 24 UDP | cytosol | 2.7.8.- | SKS_RS13170 | -
palmitoyl-lipoteichoic acid synthesis (n=24), linked, N-acetylglucosamine substituted | Palmitoyllipoteichoic acid (n=24), linked, unsubstituted + 24 UDP-N-acetyl-alpha-D-glucosamine(2-) <-> 24 H+ + Palmitoyllipoteichoic acid (n=24), linked, N-acetyl-D-glucosamine + 24 UDP | cytosol | 2.7.8.- | SKS_RS13170 | -
anteisopentadecanoyl-lipoteichoic acid synthesis (n=24), linked, N-acetylglucosamine substituted | Anteisopentadecanoyllipoteichoic acid (n=24), linked, unsubstituted + 24 UDP-N-acetyl-alpha-D-glucosamine(2-) <-> Anteisopentadecanoyllipoteichoic acid (n=24), linked, N-acetyl-D-glucosamine + 24 H+ + 24 UDP | cytosol | 2.7.8.- | SKS_RS13170 | -
isotetradecanoyl-lipoteichoic acid synthesis (n=24), linked, N-acetylglucosamine substituted | Isotetradecanoyllipoteichoic acid (n=24), linked, unsubstituted + 24 UDP-N-acetyl-alpha-D-glucosamine(2-) <-> 24 H+ + Isotetradecanoyllipoteichoic acid (n=24), linked, N-acetyl-D-glucosamine + 24 UDP | cytosol | 2.7.8.- | SKS_RS13170 | -
isopentadecanoyl-lipoteichoic acid synthesis (n=24), linked, N-acetylglucosamine substituted | Isopentadecanoyllipoteichoic acid (n=24), linked, unsubstituted + 24 UDP-N-acetyl-alpha-D-glucosamine(2-) <-> 24 H+ + Isopentadecanoyllipoteichoic acid (n=24), linked, N-acetyl-D-glucosamine + 24 UDP | cytosol | 2.7.8.- | SKS_RS13170 | -
isohexadecanoyl-lipoteichoic acid synthesis (n=24), linked, N-acetylglucosamine substituted | Isohexadecanoyllipoteichoic acid (n=24), linked, unsubstituted + 24 UDP-N-acetyl-alpha-D-glucosamine(2-) <-> 24 H+ + Isohexadecanoyllipoteichoic acid (n=24), linked, N-acetyl-D-glucosamine + 24 UDP | cytosol | 2.7.8.- | SKS_RS13170 | -
UDP-N-acetylenolpyruvoylglucosamine reductase | H+ + NADPH + UDP-N-acetyl-3-O-(1-carboxyvinyl)-D-glucosamine -> NADP+ + UDP-N-acetylmuramate | cytosol | 1.1.1.158 | SKS_RS07060 | -
UDP-N-acetylmuramoyl-L-alanine synthetase | L-alanine + ATP + UDP-N-acetylmuramate -> ADP + H+ + phosphate + UDP-N-acetylmuramoyl-L-alanine | cytosol | 6.3.2.8 | SKS_RS09415 | -
UDP-N-acetylmuramoyl-L-alanyl-D-glutamate synthetase | ATP + D-Glutamate + UDP-N-acetylmuramoyl-L-alanine -> ADP + H+ + phosphate + UDP-N-acetylmuramoyl-L-alanyl-D-glutamate | cytosol | 6.3.2.9 | SKS_RS13325 | -
UDP-N-acetylmuramoyl-L-alanyl-D-glutamyl-meso-2,6-diaminopimelate synthetase | meso-2,6-Diaminoheptanedioate + ATP + UDP-N-acetylmuramoyl-L-alanyl-D-glutamate -> ADP + H+ + phosphate + UDP-N-acetylmuramoyl-L-alanyl-D-gamma-glutamyl-meso-2,6-diaminopimelate | cytosol | 6.3.2.13 | - | -
UDP-N-acetylmuramoyl-L-alanyl-D-glutamyl-meso-2,6-diaminopimeloyl-D-alanyl-D-alanine synthetase | D-Alanyl-D-alanine + ATP + UDP-N-acetylmuramoyl-L-alanyl-D-gamma-glutamyl-meso-2,6-diaminopimelate -> ADP + H+ + phosphate + UDP-N-acetylmuramoyl-L-alanyl-D-glutamyl-meso-2,6-diaminopimeloyl-D-alanyl-D-alanine | cytosol | 6.3.2.15 | - | -
Undecaprenyl diphosphate synthase | Farnesyl diphosphate + 8 Isopentenyl diphosphate -> 8 Diphosphate + Undecaprenyl diphosphate | cytosol | 2.5.1.31 | SKS_RS08840 | -